Pathway: Metabolic pathways - Curtobacterium pomorum (part 1 of 2)
KEGG pathway cpom01100
Organism: Curtobacterium pomorum (Prokaryotes > Bacteria > Actinomycetota > Curtobacterium)
Genes are placed on KEGG's reference pathway by orthology. The organism may not use every step.
Only part of this genome's gene assignments is listed here.
Class: Pathway map

De novo purine biosynthesis, PRPP + glutamine => IMP (module M00048, complete in this genome)
1) 5-Phospho-alpha-D-ribose 1-diphosphate + L-Glutamine <=> 5-Phosphoribosylamine. 5-Phosphoribosylamine + Diphosphate + L-Glutamate <=> L-Glutamine + 5-Phospho-alpha-D-ribose 1-diphosphate + H2O (R01072, EC 2.4.2.14). Catalysed by amidophosphoribosyltransferase: purF (ACGH48_03135).
2) 5-Phosphoribosylamine <=> 5'-Phosphoribosylglycinamide. Reaction R04144.
3) 5'-Phosphoribosylglycinamide <=> 5'-Phosphoribosyl-N-formylglycinamide. Reaction R04325 or R06974.
4) 5'-Phosphoribosyl-N-formylglycinamide <=> 2-(Formamido)-N1-(5'-phosphoribosyl)acetamidine. ATP + 5'-Phosphoribosyl-N-formylglycinamide + L-Glutamine + H2O <=> ADP + Orthophosphate + 2-(Formamido)-N1-(5'-phosphoribosyl)acetamidine + L-Glutamate (R04463, EC 6.3.5.3). Catalysed by phosphoribosylformylglycinamidine synthase subunit PurS: purS (ACGH48_03015); phosphoribosylformylglycinamidine synthase subunit PurQ / glutaminase: purQ (ACGH48_03010); phosphoribosylformylglycinamidine synthase subunit PurL: purL (ACGH48_02995).
5) 2-(Formamido)-N1-(5'-phosphoribosyl)acetamidine <=> Aminoimidazole ribotide. ATP + 2-(Formamido)-N1-(5'-phosphoribosyl)acetamidine <=> ADP + Orthophosphate + Aminoimidazole ribotide (R04208, EC 6.3.3.1). Catalysed by phosphoribosylformylglycinamidine cyclo-ligase: purM (ACGH48_03140).
6) Aminoimidazole ribotide <=> 5-Carboxyamino-1-(5-phospho-D-ribosyl)imidazole. Reaction R07404.
7) 5-Carboxyamino-1-(5-phospho-D-ribosyl)imidazole <=> 1-(5-Phospho-D-ribosyl)-5-amino-4-imidazolecarboxylate. Reaction R07405.
8) 1-(5-Phospho-D-ribosyl)-5-amino-4-imidazolecarboxylate <=> 1-(5'-Phosphoribosyl)-5-amino-4-(N-succinocarboxamide)-imidazole. Reaction R04591.
9) 1-(5'-Phosphoribosyl)-5-amino-4-(N-succinocarboxamide)-imidazole <=> 1-(5'-Phosphoribosyl)-5-amino-4-imidazolecarboxamide. 1-(5'-Phosphoribosyl)-5-amino-4-(N-succinocarboxamide)-imidazole <=> Fumarate + 1-(5'-Phosphoribosyl)-5-amino-4-imidazolecarboxamide (R04559, EC 4.3.2.2). Catalysed by adenylosuccinate lyase: purB (ACGH48_01910).
10) 1-(5'-Phosphoribosyl)-5-amino-4-imidazolecarboxamide <=> 1-(5'-Phosphoribosyl)-5-formamido-4-imidazolecarboxamide. 10-Formyltetrahydrofolate + 1-(5'-Phosphoribosyl)-5-amino-4-imidazolecarboxamide <=> Tetrahydrofolate + 1-(5'-Phosphoribosyl)-5-formamido-4-imidazolecarboxamide (R04560, EC 2.1.2.3). Catalysed by phosphoribosylaminoimidazolecarboxamide formyltransferase / IMP cyclohydrolase: purH (ACGH48_17120).
11) 1-(5'-Phosphoribosyl)-5-formamido-4-imidazolecarboxamide <=> IMP. IMP + H2O <=> 1-(5'-Phosphoribosyl)-5-formamido-4-imidazolecarboxamide (R01127, EC 3.5.4.10). Catalysed by phosphoribosylaminoimidazolecarboxamide formyltransferase / IMP cyclohydrolase: purH.

C5 isoprenoid biosynthesis, non-mevalonate pathway (module M00096, complete in this genome)
1) D-Glyceraldehyde 3-phosphate + Pyruvate <=> 1-Deoxy-D-xylulose 5-phosphate. Reaction R05636.
2) 1-Deoxy-D-xylulose 5-phosphate <=> 2-C-Methyl-D-erythritol 4-phosphate. 2-C-Methyl-D-erythritol 4-phosphate + NADP+ <=> 1-Deoxy-D-xylulose 5-phosphate + NADPH + H+ (R05688, EC 1.1.1.267). Catalysed by 1-deoxy-D-xylulose-5-phosphate reductoisomerase: dxr (ACGH48_11010).
3) 2-C-Methyl-D-erythritol 4-phosphate <=> 4-(Cytidine 5'-diphospho)-2-C-methyl-D-erythritol. 2-C-Methyl-D-erythritol 4-phosphate + CTP <=> 4-(Cytidine 5'-diphospho)-2-C-methyl-D-erythritol + Diphosphate (R05633, EC 2.7.7.60). Catalysed by 2-C-methyl-D-erythritol 4-phosphate cytidylyltransferase / 2-C-methyl-D-erythritol 2,4-cyclodiphosphate synthase: ispD (ACGH48_16630).
4) 4-(Cytidine 5'-diphospho)-2-C-methyl-D-erythritol <=> 2-Phospho-4-(cytidine 5'-diphospho)-2-C-methyl-D-erythritol. Reaction R05634.
5) 2-Phospho-4-(cytidine 5'-diphospho)-2-C-methyl-D-erythritol <=> 2-C-Methyl-D-erythritol 2,4-cyclodiphosphate. 2-Phospho-4-(cytidine 5'-diphospho)-2-C-methyl-D-erythritol <=> 2-C-Methyl-D-erythritol 2,4-cyclodiphosphate + CMP (R05637, EC 4.6.1.12). Catalysed by 2-C-methyl-D-erythritol 4-phosphate cytidylyltransferase / 2-C-methyl-D-erythritol 2,4-cyclodiphosphate synthase: ispD.
6) 2-C-Methyl-D-erythritol 2,4-cyclodiphosphate <=> 1-Hydroxy-2-methyl-2-butenyl 4-diphosphate. 2-C-Methyl-D-erythritol 2,4-cyclodiphosphate + 2 Reduced ferredoxin <=> 1-Hydroxy-2-methyl-2-butenyl 4-diphosphate + H2O + 2 Oxidized ferredoxin (R08689, EC 1.17.7.1). Catalysed by (E)-4-hydroxy-3-methylbut-2-enyl-diphosphate synthase: ispG (ACGH48_10990). Alternatively: 1-Hydroxy-2-methyl-2-butenyl 4-diphosphate + H2O + Oxidized flavodoxin <=> 2-C-Methyl-D-erythritol 2,4-cyclodiphosphate + Reduced flavodoxin (R10859, EC 1.17.7.3). Catalysed by (E)-4-hydroxy-3-methylbut-2-enyl-diphosphate synthase: ispG.
7) 1-Hydroxy-2-methyl-2-butenyl 4-diphosphate <=> Isopentenyl diphosphate. Reaction R05884.
8) Isopentenyl diphosphate <=> Dimethylallyl diphosphate. Reaction R01123.

Ornithine-ammonia cycle (module M00978, complete in this genome)
1) Ammonia <=> L-Glutamine. ATP + L-Glutamate + Ammonia <=> ADP + Orthophosphate + L-Glutamine (R00253, EC 6.3.1.2). Catalysed by glutamine synthetase: glnA (ACGH48_09080), glnA (ACGH48_09105).
2) L-Glutamine <=> Carbamoyl phosphate. 2 ATP + L-Glutamine + HCO3- + H2O <=> 2 ADP + Orthophosphate + L-Glutamate + Carbamoyl phosphate (R00575, EC 6.3.5.5). Catalysed by carbamoyl-phosphate synthase large subunit: carB (ACGH48_10830); carbamoyl-phosphate synthase small subunit: carA (ACGH48_10835).
3) Carbamoyl phosphate <=> L-Citrulline. Carbamoyl phosphate + L-Ornithine <=> Orthophosphate + L-Citrulline (R01398, EC 2.1.3.3). Catalysed by ornithine carbamoyltransferase: argF (ACGH48_16095).
4) L-Citrulline <=> N-(L-Arginino)succinate. Reaction R01954.
5) N-(L-Arginino)succinate <=> L-Arginine. N-(L-Arginino)succinate <=> Fumarate + L-Arginine (R01086, EC 4.3.2.1). Catalysed by argininosuccinate lyase: argH (ACGH48_16085).
6) L-Arginine <=> CO2 + Ammonia. L-Arginine + 2 H2O <=> L-Ornithine + CO2 + 2 Ammonia (R13308, EC 3.5.3.27). Catalysed by arginine dihydrolase: ddaH (ACGH48_00745).

UDP-GlcNAc biosynthesis, prokaryotes, Fru-6P => UDP-GlcNAc (module M00909, complete in this genome)
1) D-Fructose 6-phosphate <=> D-Glucosamine 6-phosphate. L-Glutamine + D-Fructose 6-phosphate <=> L-Glutamate + D-Glucosamine 6-phosphate (R00768, EC 2.6.1.16). Catalysed by glutamine---fructose-6-phosphate transaminase (isomerizing): glmS (ACGH48_11545), glmS (ACGH48_17420).
2) D-Glucosamine 6-phosphate <=> alpha-D-Glucosamine 1-phosphate. Reaction R02060.
3) alpha-D-Glucosamine 1-phosphate <=> N-Acetyl-alpha-D-glucosamine 1-phosphate. Acetyl-CoA + alpha-D-Glucosamine 1-phosphate <=> CoA + N-Acetyl-alpha-D-glucosamine 1-phosphate (R05332, EC 2.3.1.157). Catalysed by bifunctional UDP-N-acetylglucosamine pyrophosphorylase / glucosamine-1-phosphate N-acetyltransferase: glmU (ACGH48_04500).
4) N-Acetyl-alpha-D-glucosamine 1-phosphate <=> UDP-N-acetyl-alpha-D-glucosamine. UTP + N-Acetyl-alpha-D-glucosamine 1-phosphate <=> Diphosphate + UDP-N-acetyl-alpha-D-glucosamine (R00416, EC 2.7.7.23). Catalysed by bifunctional UDP-N-acetylglucosamine pyrophosphorylase / glucosamine-1-phosphate N-acetyltransferase: glmU.

Cysteine biosynthesis, serine => cysteine (module M00021, complete in this genome)
1) L-Serine <=> O-Acetyl-L-serine. L-Serine + Acetyl-CoA <=> O-Acetyl-L-serine + CoA (R00586, EC 2.3.1.30). Catalysed by serine O-acetyltransferase: epsC (ACGH48_13980).
2) O-Acetyl-L-serine + Hydrogen sulfide <=> L-Cysteine. O-Acetyl-L-serine + Hydrogen sulfide <=> L-Cysteine + Acetate (R00897, EC 2.5.1.47). Catalysed by cysteine synthase: cysK (ACGH48_13985).

Adenine ribonucleotide biosynthesis, IMP => ADP,ATP (module M00049, complete in this genome)
1) IMP <=> N6-(1,2-Dicarboxyethyl)-AMP. Reaction R01135.
2) N6-(1,2-Dicarboxyethyl)-AMP <=> AMP. N6-(1,2-Dicarboxyethyl)-AMP <=> Fumarate + AMP (R01083, EC 4.3.2.2). Catalysed by adenylosuccinate lyase: purB.
3) AMP => ADP. Reaction R00127 or R00333.
4) ADP <=> ATP. ATP + NDP <=> ADP + Nucleoside triphosphate (R00331, EC 2.7.4.6). Catalysed by nucleoside-diphosphate kinase: ndk (ACGH48_06085).

Formaldehyde assimilation, ribulose monophosphate pathway (module M00345, complete in this genome)
1) D-Ribulose 5-phosphate + Formaldehyde <=> D-arabino-Hex-3-ulose 6-phosphate (R05338, EC 4.1.2.43). Catalysed by 3-hexulose-6-phosphate synthase: hxlA (ACGH48_18005).
2) D-arabino-Hex-3-ulose 6-phosphate <=> D-Fructose 6-phosphate (R05339, EC 5.3.1.27). Catalysed by 6-phospho-3-hexuloisomerase: hxlB (ACGH48_18010).
3) D-Fructose 6-phosphate <=> D-Fructose 1,6-bisphosphate. Reaction R00756.
4) D-Fructose 1,6-bisphosphate <=> D-Glyceraldehyde 3-phosphate. Reaction R01068.

UDP-Glc biosynthesis, Glc => UDP-Glc (module M00549, complete in this genome)
1) alpha-D-Glucose <=> alpha-D-Glucose 6-phosphate. Polyphosphate + alpha-D-Glucose <=> Polyphosphate + alpha-D-Glucose 6-phosphate (R02189, EC 2.7.1.63). Catalysed by polyphosphate glucokinase: ppgK (ACGH48_09065).
2) alpha-D-Glucose 6-phosphate <=> D-Glucose 1-phosphate. D-Glucose 1-phosphate <=> alpha-D-Glucose 6-phosphate (R00959, EC 5.4.2.2). Catalysed by phosphoglucomutase: pgm (ACGH48_03430).
3) D-Glucose 1-phosphate <=> UDP-glucose. Reaction R00289.

Deoxyribonucleotide biosynthesis, ADP/GDP/CDP/UDP => dATP/dGTP/dCTP/dUTP (module M00053, partly present)
1) ADP <=> dADP. Reaction R02017.
2) dADP <=> dATP. ATP + dADP <=> ADP + dATP (R01137, EC 2.7.4.6). Catalysed by nucleoside-diphosphate kinase: ndk.
3) New starting compound: GDP <=> dGDP. Reaction R02019.
4) dGDP <=> dGTP. ATP + dGDP <=> ADP + dGTP (R01857, EC 2.7.4.6). Catalysed by nucleoside-diphosphate kinase: ndk.
5) New starting compound: CDP <=> dCDP. Reaction R02024.
6) dCDP <=> dCTP. ATP + dCDP <=> ADP + dCTP (R02326, EC 2.7.4.6). Catalysed by nucleoside-diphosphate kinase: ndk.
7) New starting compound: UDP <=> dUDP. Reaction R02018.
8) dUDP <=> dUTP. ATP + dUDP <=> ADP + dUTP (R02331, EC 2.7.4.6). Catalysed by nucleoside-diphosphate kinase: ndk.

Pyrimidine deoxyribonucleotide biosynthesis, UDP => dTTP (module M00938, partly present)
1) UDP <=> dUDP. Reaction R02018.
2) dUDP <=> dUTP. Reaction R02331 (ndk), as in step 8 of module M00053.
3) dUTP <=> dUMP. dUTP + H2O <=> dUMP + Diphosphate (R02100, EC 3.6.1.23). Catalysed by dUTP diphosphatase: dut (ACGH48_09205).
4) dUMP <=> dTMP. Reaction R02101 or R06613.
5) dTMP <=> dTDP. ATP + dTMP <=> ADP + dTDP (R02094, EC 2.7.4.9). Catalysed by dTMP kinase: tmk (ACGH48_12945).
6) dTDP <=> dTTP. ATP + dTDP <=> ADP + dTTP (R02093, EC 2.7.4.6). Catalysed by nucleoside-diphosphate kinase: ndk.

Guanine ribonucleotide biosynthesis, IMP => GDP,GTP (module M00050, partly present)
1) IMP <=> Xanthosine 5'-phosphate. Reaction R01130.
2) Xanthosine 5'-phosphate <=> GMP. ATP + Xanthosine 5'-phosphate + Ammonia <=> AMP + Diphosphate + GMP (R01230, EC 6.3.5.2). Catalysed by GMP synthase (glutamine-hydrolysing): guaA (ACGH48_17265). Alternatively: ATP + Xanthosine 5'-phosphate + L-Glutamine + H2O <=> AMP + Diphosphate + GMP + L-Glutamate (R01231, EC 6.3.5.2). Catalysed by GMP synthase (glutamine-hydrolysing): guaA.
3) GMP <=> GDP. Reaction R00332.
4) GDP <=> GTP. ATP + GDP <=> ADP + GTP (R00330, EC 2.7.4.6). Catalysed by nucleoside-diphosphate kinase: ndk.

Pyrimidine ribonucleotide biosynthesis, UMP => UDP/UTP,CDP/CTP (module M00052, partly present)
1) UMP <=> UDP. ATP + UMP <=> ADP + UDP (R00158, EC 2.7.4.22). Catalysed by uridylate kinase: pyrH (ACGH48_11715).
2) UDP <=> UTP. ATP + UDP <=> ADP + UTP (R00156, EC 2.7.4.6). Catalysed by nucleoside-diphosphate kinase: ndk.
3) UTP <=> CTP. Reaction R00571 or R00573.
4) CTP <=> CDP. ATP + CDP <=> ADP + CTP (R00570, EC 2.7.4.6). Catalysed by nucleoside-diphosphate kinase: ndk.

Pentose phosphate pathway, oxidative phase, glucose-6P => ribulose-5P (module M00006, partly present)
1) beta-D-Glucose 6-phosphate <=> D-Glucono-1,5-lactone 6-phosphate. Reaction R02736 or R10907.
2) D-Glucono-1,5-lactone 6-phosphate <=> 6-Phospho-D-gluconate. D-Glucono-1,5-lactone 6-phosphate + H2O <=> 6-Phospho-D-gluconate (R02035, EC 3.1.1.31). Catalysed by 6-phosphogluconolactonase: pgl (ACGH48_10555).
3) 6-Phospho-D-gluconate <=> D-Ribulose 5-phosphate. 6-Phospho-D-gluconate + NADP+ <=> D-Ribulose 5-phosphate + CO2 + NADPH + H+ (R01528, EC 1.1.1.44). Catalysed by 6-phosphogluconate dehydrogenase: gnd (ACGH48_00015), gndA (ACGH48_04525). Alternatively: 6-Phospho-D-gluconate + NAD+ <=> D-Ribulose 5-phosphate + CO2 + NADH + H+ (R10221, EC 1.1.1.343). Catalysed by 6-phosphogluconate dehydrogenase: gnd, gndA.

NAD biosynthesis, aspartate => quinolinate => NAD (module M00115, partly present)
1) L-Aspartate <=> Iminoaspartate. Reaction R00481 or R07410 or R07407.
2) Iminoaspartate <=> Quinolinate. Quinolinate + 2 H2O + Orthophosphate <=> Iminoaspartate + Glycerone phosphate (R04292, EC 2.5.1.72). Catalysed by quinolinate synthase: nadA (ACGH48_13710).
3) Quinolinate <=> Nicotinate D-ribonucleotide. Reaction R03348.
4) Nicotinate D-ribonucleotide <=> Deamino-NAD+. ATP + Nicotinate D-ribonucleotide <=> Diphosphate + Deamino-NAD+ (R03005, EC 2.7.7.18). Catalysed by nicotinate-nucleotide adenylyltransferase: nadD (ACGH48_06150).
5) Deamino-NAD+ <=> NAD+. ATP + Deamino-NAD+ + Ammonia <=> AMP + Diphosphate + NAD+ (R00189, EC 6.3.1.5). Catalysed by NAD+ synthase: nadE (ACGH48_16410).

Glycine cleavage system (module M00621, partly present)
1) Glycine + Lipoylprotein <=> [Protein]-S8-aminomethyldihydrolipoyllysine + CO2. Reaction R03425.
2) [Protein]-S8-aminomethyldihydrolipoyllysine + Tetrahydrofolate <=> Dihydrolipoylprotein + 5,10-Methylenetetrahydrofolate + Ammonia (R04125, EC 2.1.2.10). Catalysed by glycine cleavage system T protein (aminomethyltransferase): gcvT (ACGH48_05000).
3) Dihydrolipoylprotein <=> Lipoylprotein. Dihydrolipoylprotein + NAD+ <=> Lipoylprotein + NADH + H+ (R03815, EC 1.8.1.4). Catalysed by dihydrolipoyl dehydrogenase: lpdA (ACGH48_09130).
4) From the substrate of step 2: Glycine + Tetrahydrofolate <=> Ammonia + 5,10-Methylenetetrahydrofolate. Glycine + Tetrahydrofolate + NAD+ <=> 5,10-Methylenetetrahydrofolate + Ammonia + CO2 + NADH + H+ (R01221, EC 1.4.1.27). Catalysed by dihydrolipoyl dehydrogenase: lpdA; glycine cleavage system T protein (aminomethyltransferase): gcvT.

Trehalose biosynthesis, D-glucose-1P => trehalose (module M00565, partly present)
1) D-Glucose 1-phosphate <=> ADP-glucose. ATP + D-Glucose 1-phosphate <=> Diphosphate + ADP-glucose (R00948, EC 2.7.7.27). Catalysed by glucose-1-phosphate adenylyltransferase: glgC (ACGH48_10455).
2) ADP-glucose <=> Amylose. Reaction R02421.
3) Amylose <=> Starch. Reaction R02110.
4) Starch <=> Maltodextrin. Reaction R11261.
5) Maltodextrin <=> 1-alpha-D-[(1->4)-alpha-D-Glucosyl](n-1)-alpha-D-glucopyranoside (R01824, EC 5.4.99.15). Catalysed by (1->4)-alpha-D-glucan 1-alpha-D-glucosylmutase: treY (ACGH48_05640).
6) 1-alpha-D-[(1->4)-alpha-D-Glucosyl](n-1)-alpha-D-glucopyranoside <=> alpha,alpha-Trehalose. 1-alpha-D-[(1->4)-alpha-D-Glucosyl](n-1)-alpha-D-glucopyranoside + H2O <=> alpha,alpha-Trehalose + Maltodextrin (R11256, EC 3.2.1.141). Catalysed by maltooligosyltrehalose trehalohydrolase: treZ (ACGH48_05635).

Serine biosynthesis, glycerate-3P => serine (module M00020, partly present)
1) 3-Phospho-D-glycerate <=> 3-Phosphonooxypyruvate. Reaction R01513.
2) 3-Phosphonooxypyruvate <=> O-Phospho-L-serine. O-Phospho-L-serine + 2-Oxoglutarate <=> 3-Phosphonooxypyruvate + L-Glutamate (R04173, EC 2.6.1.52). Catalysed by phosphoserine aminotransferase: serC (ACGH48_16500).
3) O-Phospho-L-serine <=> L-Serine. O-Phospho-L-serine + H2O <=> L-Serine + Orthophosphate (R00582, EC 3.1.3.3). Catalysed by phosphoserine phosphatase: serB (ACGH48_10460).

Galactose degradation, Leloir pathway, galactose => alpha-D-glucose-1P (module M00632, partly present)
1) D-Galactose <=> alpha-D-Galactose. Reaction R10619.
2) alpha-D-Galactose <=> alpha-D-Galactose 1-phosphate. ATP + alpha-D-Galactose <=> ADP + alpha-D-Galactose 1-phosphate (R01092, EC 2.7.1.6). Catalysed by galactokinase: galK (ACGH48_16875).
3) alpha-D-Galactose 1-phosphate + UDP-glucose <=> UDP-alpha-D-galactose + D-Glucose 1-phosphate. Reaction R00955.
4) UDP-alpha-D-galactose <=> UDP-glucose. UDP-glucose <=> UDP-alpha-D-galactose (R00291, EC 5.1.3.2). Catalysed by UDP-glucose 4-epimerase: galE (ACGH48_12455).

Further reactions
  Succinate <=> Succinyl-CoA. ATP + Succinate + CoA <=> ADP + Orthophosphate + Succinyl-CoA (R00405, EC 6.2.1.5). Catalysed by succinyl-CoA synthetase alpha subunit: sucD (ACGH48_17135); succinyl-CoA synthetase beta subunit: sucC (ACGH48_17140).
  3-Phospho-D-glyceroyl phosphate <=> D-Glyceraldehyde 3-phosphate. D-Glyceraldehyde 3-phosphate + Orthophosphate + NAD+ <=> 3-Phospho-D-glyceroyl phosphate + NADH + H+ (R01061, EC 1.2.1.12). Catalysed by glyceraldehyde 3-phosphate dehydrogenase (phosphorylating): gap (ACGH48_05445), gap (ACGH48_10580).
  D-Fructose 1,6-bisphosphate <=> D-Fructose 6-phosphate. D-Fructose 1,6-bisphosphate + H2O <=> D-Fructose 6-phosphate + Orthophosphate (R00762, EC 3.1.3.11). Catalysed by fructose-1,6-bisphosphatase II: glpX (ACGH48_04785).
  7,8-Dihydroneopterin <=> 6-(Hydroxymethyl)-7,8-dihydropterin. 7,8-Dihydroneopterin <=> Glycolaldehyde + 6-(Hydroxymethyl)-7,8-dihydropterin (R03504, EC 4.1.2.25). Catalysed by 7,8-dihydroneopterin aldolase/epimerase/oxygenase: folB (ACGH48_00820).
  6-(Hydroxymethyl)-7,8-dihydropterin <=> 6-Hydroxymethyl-7,8-dihydropterin diphosphate. ATP + 6-(Hydroxymethyl)-7,8-dihydropterin <=> AMP + 6-Hydroxymethyl-7,8-dihydropterin diphosphate (R03503, EC 2.7.6.3). Catalysed by 2-amino-4-hydroxy-6-hydroxymethyldihydropteridine diphosphokinase: folK (ACGH48_00825).
  6-(Hydroxymethyl)-7,8-dihydropterin <=> Dihydropteroate. 6-(Hydroxymethyl)-7,8-dihydropterin + 4-Aminobenzoate <=> Dihydropteroate + H2O (R03066, EC 2.5.1.15). Catalysed by dihydropteroate synthase: folP (ACGH48_00815).
  6-Hydroxymethyl-7,8-dihydropterin diphosphate <=> Dihydropteroate. 6-Hydroxymethyl-7,8-dihydropterin diphosphate + 4-Aminobenzoate <=> Diphosphate + Dihydropteroate (R03067, EC 2.5.1.15). Catalysed by dihydropteroate synthase: folP.
  L-Methionine <=> S-Adenosyl-L-methionine. Orthophosphate + Diphosphate + S-Adenosyl-L-methionine <=> ATP + L-Methionine + H2O (R00177, EC 2.5.1.6). Catalysed by S-adenosylmethionine synthetase: metK (ACGH48_10810).
  5'-Methylthioadenosine <=> 5-Methylthio-D-ribose. 5'-Methylthioadenosine + H2O <=> Adenine + 5-Methylthio-D-ribose (R01401, EC 3.2.2.9). Catalysed by adenosylhomocysteine nucleosidase: mtnN (ACGH48_03970).
  (R)-Mevalonate <=> (R)-5-Phosphomevalonate. ATP + (R)-Mevalonate <=> ADP + (R)-5-Phosphomevalonate (R02245, EC 2.7.1.36). Catalysed by mevalonate kinase: mvk (ACGH48_15500).
  Pyruvate <=> (S)-2-Acetolactate. (S)-2-Acetolactate + CO2 <=> 2 Pyruvate (R00226, EC 2.2.1.6). Catalysed by acetolactate synthase I/III small subunit: ilvN (ACGH48_12215).
  2-Oxobutanoate <=> (S)-2-Aceto-2-hydroxybutanoate. Pyruvate + 2-Oxobutanoate <=> (S)-2-Aceto-2-hydroxybutanoate + CO2 (R08648, EC 2.2.1.6). Catalysed by acetolactate synthase I/III small subunit: ilvN.
  Phosphoenolpyruvate <=> Pyruvate. ATP + Pyruvate <=> ADP + Phosphoenolpyruvate (R00200, EC 2.7.1.40). Catalysed by pyruvate kinase: pyk (ACGH48_10715).
  5-Aminopentanoate <=> 5-Oxopentanoate. 5-Aminopentanoate + 2-Oxoglutarate <=> 5-Oxopentanoate + L-Glutamate (R02274, EC 2.6.1.48). Catalysed by 4-aminobutyrate aminotransferase / (S)-3-amino-2-methylpropionate transaminase / 5-aminovalerate transaminase: gabT (ACGH48_00140).
  L-Histidinol phosphate <=> L-Histidinol. L-Histidinol phosphate + H2O <=> L-Histidinol + Orthophosphate (R03013, EC 3.1.3.15). Catalysed by histidinol-phosphatase: hisN (ACGH48_11530).
  L-Histidinol <=> L-Histidinal. L-Histidinol + NAD+ <=> L-Histidinal + NADH + H+ (R03012, EC 1.1.1.23). Catalysed by histidinol dehydrogenase: hisD (ACGH48_08215).
  L-Histidinal <=> L-Histidine. L-Histidinal + H2O + NAD+ <=> L-Histidine + NADH + H+ (R01163, EC 1.1.1.23). Catalysed by histidinol dehydrogenase: hisD.
  L-Glutamate <=> L-Glutamyl-tRNA(Glu). tRNA(Glu) + L-Glutamate + ATP <=> L-Glutamyl-tRNA(Glu) + Diphosphate + AMP (R05578, EC 6.1.1.17). Catalysed by glutamyl-tRNA synthetase: gltX (ACGH48_12155).
  5-Aminolevulinate <=> Porphobilinogen. 2 5-Aminolevulinate <=> Porphobilinogen + 2 H2O (R00036, EC 4.2.1.24). Catalysed by porphobilinogen synthase: hemB (ACGH48_00615).
  Porphobilinogen <=> Hydroxymethylbilane. 4 Porphobilinogen + H2O <=> Hydroxymethylbilane + 4 Ammonia (R00084, EC 2.5.1.61). Catalysed by hydroxymethylbilane synthase: hemC (ACGH48_00605).
  Uroporphyrinogen III <=> Coproporphyrinogen III. Uroporphyrinogen III <=> Coproporphyrinogen III + 4 CO2 (R03197, EC 4.1.1.37). Catalysed by uroporphyrinogen decarboxylase: hemE (ACGH48_00570).
